Terpenoid backbone biosynthesis in an organism or community that the file does not name
Subsystem of Pseudomonas_E_qingdaonensis_S5_bc5_testmultiplegenomes (TheMEMOLab/SalmonMicrobialGenomeAtlas_SMGA), a genome-scale metabolic model of an organism or community that the file does not name. It holds 10 reactions and 7 genes.
The model file names no subsystems; reactions are grouped by the subsystem or pathway that their identifiers have in BiGG, VMH, KEGG or MetaCyc, so a group may be only a fragment of its pathway.

reaction | equation | compartment | EC | gene rule | PMID
R_rxn03907: CTP 2 C Methyl D erythritol 4 phosphate cytidylyltransferase | CTP + 2-C-methyl-D-erythritol 4-phosphate -> Diphosphate + 4-(cytidine 5'-diphospho)-2-C-methyl-D-erythritol | cytosol | 2.7.7.60 | Pseudomonas_E_qingdaonensis_S5_bc5__testmultiplegenomes.RAST.CDS.486 or Pseudomonas_E_qingdaonensis_S5_bc5__testmultiplegenomes.RAST.CDS.485 | -
R_rxn03908: ATP 4 Cytidine 5 diphospho 2 C methyl D erythritol 2 phosphotransferase | ATP + 4-(cytidine 5'-diphospho)-2-C-methyl-D-erythritol -> H+ + ADP + 2-phospho-4-(cytidine 5'-diphospho)-2-C-methyl-D-erythritol | cytosol | 2.7.1.148 | Pseudomonas_E_qingdaonensis_S5_bc5__testmultiplegenomes.RAST.CDS.6237 | -
R_rxn03910: 2 Phospho 4 cytidine 5 diphospho 2 C methyl D erythritol CMP lyase cyclizing | 2-phospho-4-(cytidine 5'-diphospho)-2-C-methyl-D-erythritol <-> CMP + 2-C-methyl-D-erythritol 2,4-cyclodiphosphate | cytosol | 4.6.1.12 | Pseudomonas_E_qingdaonensis_S5_bc5__testmultiplegenomes.RAST.CDS.491 | -
R_rxn03958: 1 Deoxy D xylulose 5 phosphate isomeroreductase | NADP+ + 2-C-methyl-D-erythritol 4-phosphate <-> H+ + NADPH + 1-deoxy-D-xylulose 5-phosphate | cytosol | 1.1.1.267 | Pseudomonas_E_qingdaonensis_S5_bc5__testmultiplegenomes.RAST.CDS.464 | -
R_rxn04113: isopentenyl diphosphate NADP plus oxidoreductase | H+ + NADPH + 1-hydroxy-2-methyl-2-(E)-butenyl 4-diphosphate -> H2O + NADP+ + Isopentenyl diphosphate | cytosol | 1.17.1.2 | Pseudomonas_E_qingdaonensis_S5_bc5__testmultiplegenomes.RAST.CDS.4206 | -
R_rxn01213: GPPSYN RXN | Dimethylallyl diphosphate + Isopentenyl diphosphate -> H+ + Diphosphate + Geranyl diphosphate | cytosol | 2.5.1.1 | unknown gene | -
R_rxn01466: Geranyl diphosphate isopentenyl diphosphate geranyltrans transferase | Isopentenyl diphosphate + Geranyl diphosphate -> H+ + Diphosphate + Farnesyl diphosphate | cytosol | 2.5.1.10 | Pseudomonas_E_qingdaonensis_S5_bc5__testmultiplegenomes.RAST.CDS.4468 | -
R_rxn16108: 2E 6E farnesyl diphosphate isopentenyl diphosphate farnesyltranstransferase adding 4 isopentenyl units | 4 Isopentenyl diphosphate + Farnesyl diphosphate -> 4 H+ + 4 Diphosphate + All-trans-Heptaprenyl diphosphate | cytosol | 2.5.1.30 | unknown gene | -
R_rxn04308: 2E 6E farnesyl diphosphate isopentenyl diphosphate cistransferase adding 8 isopentenyl units | 7 Isopentenyl diphosphate + Trans,trans,cis-Geranylgeranyl diphosphate -> 7 H+ + 7 Diphosphate + Undecaprenyl diphosphate | cytosol | 2.5.1.31 | unknown gene | -
R_rxn08352: R08210 | H+ + NADH + 1-hydroxy-2-methyl-2-(E)-butenyl 4-diphosphate -> H2O + NAD+ + Dimethylallyl diphosphate | cytosol | 1.17.1.2 | Pseudomonas_E_qingdaonensis_S5_bc5__testmultiplegenomes.RAST.CDS.4206 | -